Organism: Saccharomyces cerevisiae S288C
Source: YMDB

## Reactions of these enzymes among the pathway's metabolites
1. PA(10:0/10:0) + Hydrogen Ion + Cytidine triphosphate => Pyrophosphate + CDP-DG(10:0/10:0); enzyme: Phosphatidate cytidylyltransferase (CDS1), Phosphatidate cytidylyltransferase, mitochondrial (TAM41)
2. CDP-DG(10:0/10:0) + Glycerol 3-phosphate => PGP(10:0/10:0) + hydron + Cytidine monophosphate; enzyme: CDP-diacylglycerol--glycerol-3-phosphate 3-phosphatidyltransferase (PGS1)
3. PGP(10:0/10:0) + water => phosphate + PG(10:0/10:0); enzyme: Phosphatidylglycerophosphatase GEP4, mitochondrial (GEP4)
4. PG(10:0/10:0) + CDP-DG(20:1(13Z)/28:1(11Z)) => Cytidine monophosphate + Hydrogen Ion + CL(10:0/10:0/20:1(13Z)/28:1(11Z)); enzyme: Cardiolipin synthase (CRD1)
5. CL(10:0/10:0/20:1(13Z)/28:1(11Z)) => 1-MLCL(0:0/10:0/10:0/20:1(13Z)); enzyme: Cld1p (N1P9W4)
6. 2-MLCL(16:0/16:0/16:0/0:0) => CL(10:0/10:0/20:1(13Z)/28:1(11Z)); enzyme: Taz1p (N1NWI7)

## Proteins
Probable 1-acyl-sn-glycerol-3-phosphate acyltransferase (SLC1, YDL052C, P33333); Glycerol-3-phosphate O-acyltransferase 1 (GPT1, YBL011W, P32784); Glycerol-3-phosphate O-acyltransferase 2 (GPT2, YKR067W, P36148); Lysophospholipid acyltransferase (ALE1, YOR175C, Q08548); CDP-diacylglycerol--glycerol-3-phosphate 3-phosphatidyltransferase (PGS1, YCL004W, P25578); Phosphatidate cytidylyltransferase (CDS1, YBR029C, P38221); Cardiolipin synthase (CRD1, YDL142C, Q07560); Lipase 5 (TGL5, YOR081C, Q12043); Lipase 4 (TGL4, YKR089C, P36165); Phosphatidylglycerophosphatase GEP4, mitochondrial (GEP4, YHR100C, P38812); Taz1p (N1NWI7); Cld1p (N1P9W4); Mitochondrial distribution and morphology protein 35 (MDM35, YKL053C-A, O60200); Mitochondrial distribution and morphology protein 10 (MDM10, YAL010C, P18409); Maintenance of mitochondrial morphology protein 1 (MMM1, YLL006W, P41800); Mitochondrial distribution and morphology protein 34 (MDM34, YGL219C, P53083); Phosphatidate cytidylyltransferase, mitochondrial (TAM41, YGR046W, P53230); Protein UPS1, mitochondrial (UPS1, YLR193C, Q05776); Lysophosphatidic acid:oleoyl-CoA acyltransferase 1 (LOA1, YPR139C, Q06508); Mitochondrial distribution and morphology protein 12 (MDM12, YOL009C, Q92328)

## Metabolites
Coenzyme A; Glycerol 3-phosphate; Pyrophosphate; LPA(16:0/0:0); Cytidine triphosphate; Palmityl-CoA; Dihydroxyacetone phosphate; Cytidine monophosphate; NADPH; NADP; hexadec-2-enoyl-CoA; palmitoyl-CoA; hydron; water; phosphate; PA(16:0/16:1(9Z)); CL(10:0/10:0/20:1(13Z)/28:1(11Z)); 1-MLCL(0:0/10:0/10:0/20:1(13Z)); 2-MLCL(16:0/16:0/16:0/0:0); CDP-DG(10:0/10:0); CDP-DG(20:1(13Z)/28:1(11Z)); PA(10:0/10:0); Glycerone phosphate; PG(10:0/10:0); PGP(10:0/10:0)

Pathway: Cardiolipin Biosynthesis CL(10:0/10:0/20:1(13Z)/28:1(11Z)) (PW003659)